One subsystem of 879307.3 (emmamglass/Gardnerella_Pangenome), a genome-scale metabolic model of Gardnerella vaginalis 315-A: 66 reactions and 70 genes.
The model file names no subsystems; reactions are grouped by the subsystem or pathway that their identifiers have in BiGG, VMH, KEGG or MetaCyc, so a group may be only a fragment of its pathway.
The model names genes by KEGG entries, such as gvg:HMPREF0421_21258. These are probably homologs, not this organism's own genes.

1. AMP polynucleotidylexotransferase, EC 2.7.7.19, 2.7.7.48, 2.7.7.6
   PPi → ATP  (cytosol)
   Genes: gvg:HMPREF0421_21258 or gvg:HMPREF0421_21208 or gvg:HMPREF0421_21209 or gvh:HMPREF9231_0803

2. Gtp:Rna Guanylyltransferase (Dna-Directed), EC 2.7.7.48, 2.7.7.6
   PPi → GTP  (cytosol)
   Genes: gvg:HMPREF0421_21258 or gvg:HMPREF0421_21208 or gvg:HMPREF0421_21209 or gvh:HMPREF9231_0803

3. Deoxyadenosine 5'-Triphosphate:Dna Deoxynucleotidyltransferase (Dna-Directed), EC 2.7.7.7
   PPi → dATP  (cytosol)
   Genes: hho:HydHO_0530 or gvh:HMPREF9231_1282 or rto:RTO_01860 or gvg:HMPREF0421_21184 or gvg:HMPREF0421_20562 or gvg:HMPREF0421_20044 or gvh:HMPREF9231_0002 or sphd:HY78_02190 or gvh:HMPREF9231_0826 or sti:Sthe_0940 or brm:Bmur_2247 or gvg:HMPREF0421_20519

4. dATP:pyruvate 2-O-phosphotransferase, EC 2.7.1.40
   Phosphoenolpyruvate + H+ + dADP ⇌ Pyruvate + dATP  (cytosol)
   Genes: gvg:HMPREF0421_20976

5. GTP:pyruvate 2-O-phosphotransferase, EC 2.7.1.40
   GDP + Phosphoenolpyruvate + H+ ⇌ Pyruvate + GTP  (cytosol)
   Genes: gvg:HMPREF0421_20976

6. dATP:pyruvate O2-phosphotransferase, EC 2.7.1.40
   Phosphoenolpyruvate + H+ + dGDP ⇌ Pyruvate + dGTP  (cytosol)
   Genes: gvg:HMPREF0421_20976

7. 2'-Deoxyguanosine 5'-triphosphate diphosphohydrolase, EC 3.6.1.-, 3.6.1.19
   H2O + dGTP → dGMP + PPi + 2 H+  (cytosol)
   Genes: cst:CLOST_0588 or gvh:HMPREF9231_1158 or hadh:FRZ61_49710

8. Dgmp Phosphotransferase, EC 2.7.4.12, 2.7.4.8
   ATP + H+ + dGMP ⇌ ADP + dGDP  (cytosol)
   Genes: gvg:HMPREF0421_20760

9. 2'-Deoxyguanosine 5'-diphosphate:oxidized-thioredoxin, EC 1.17.4.1
   GDP + trdrd ⇌ dGDP + H2O + trdox  (cytosol)
   Genes: gvg:HMPREF0421_21333 or mev:Metev_0772 or gvh:HMPREF9231_0189

10. 2'-Deoxyadenosine 5'-diphosphate:oxidized-thioredoxin, EC 1.17.4.1
   ADP + trdrd ⇌ dADP + H2O + trdox  (cytosol)
   Genes: gvg:HMPREF0421_21333 or mev:Metev_0772 or gvh:HMPREF9231_0189

11. Atp:Damp Phosphotransferase, EC 2.7.4.11, 2.7.4.3
   ATP + H+ + dAMP ⇌ ADP + dADP  (cytosol)
   Genes: gvg:HMPREF0421_21262

12. 2'-Deoxyguanosine 5'-monophosphate phosphohydrolase, EC 3.1.3.5
   H2O + dGMP → Phosphate + Deoxyguanosine  (cytosol)
   Genes: bih:BIP78_1623

13. dGTP triphosphohydrolase, EC 3.1.5.1
   H2O + dGTP ⇌ Deoxyguanosine + Triphosphate + H+  (cytosol)
   Genes: gvg:HMPREF0421_20910

14. Deoxyguanosine 5'-Triphosphate:Dna Deoxynucleotidyltransferase (Dna-Directed), EC 2.7.7.7
   PPi → dGTP  (cytosol)
   Genes: hho:HydHO_0530 or gvh:HMPREF9231_1282 or rto:RTO_01860 or gvg:HMPREF0421_21184 or gvg:HMPREF0421_20562 or gvg:HMPREF0421_20044 or gvh:HMPREF9231_0002 or sphd:HY78_02190 or gvh:HMPREF9231_0826 or sti:Sthe_0940 or brm:Bmur_2247 or gvg:HMPREF0421_20519

15. Sulfate Adenylyltransferase, EC 2.7.7.4
   APS + PPi → Sulfate + ATP  (cytosol)
   Genes: rpd:RPD_1153 or abq:ABAZ39_06030 or gak:X907_0578 or rpe:RPE_1761 or azt:TSH58p_03810

16. Adenylylsulfate Kinase, EC 2.7.1.25
   ATP + APS ⇌ 3-phosphoadenylylsulfate + ADP + H+  (cytosol)
   Genes: rpd:RPD_1153 or abq:ABAZ39_06030 or gak:X907_0578 or rpe:RPE_1761 or azt:TSH58p_03810

17. 2'-Deoxyinosine-5'-triphosphate pyrophosphohydrolase, EC 3.6.1.-, 3.6.1.19
   dITP + H2O → dIMP + PPi + 2 H+  (cytosol)
   Genes: cst:CLOST_0588 or gvh:HMPREF9231_1158 or hadh:FRZ61_49710

18. GTP diphosphohydrolase (diphosphate-forming), EC 3.6.1.19, 3.6.1.8
   H2O + GTP → GMP + PPi + 2 H+  (cytosol)
   Genes: cst:CLOST_0588 or gvh:HMPREF9231_1158 or hadh:FRZ61_49710

19. Guanylate Kinase, EC 2.7.4.8
   ATP + H+ + GMP ⇌ ADP + GDP  (cytosol)
   Genes: gvg:HMPREF0421_20760

20. 5'-AMP nucleotidase, EC 3.1.3.5
   H2O + GMP ⇌ Phosphate + Guanosine  (cytosol)
   Genes: bih:BIP78_1623

21. Guanosine ribohydrolase, EC 3.2.2.1
   Guanosine + H2O ⇌ Guanine + beta-D-Ribofuranose  (cytosol)
   Genes: gvg:HMPREF0421_21146 or gvh:HMPREF9231_1032 or tta:Theth_1215

22. Diphosphate 5-Phospho-Alpha-D-Ribosyltransferase, EC 2.4.2.22, 2.4.2.7, 2.4.2.8
   PRPP + Guanine → PPi + H+ + GMP  (cytosol)
   Genes: gvg:HMPREF0421_20441 or gvg:HMPREF0421_20854 or syf:Synpcc7942_2454 or gvh:HMPREF9231_0433

23. Inosinase, EC 3.2.2.1, 3.2.2.2
   Inosine + H2O ⇌ HYXN + beta-D-Ribofuranose  (cytosol)
   Genes: gvg:HMPREF0421_21146 or gvh:HMPREF9231_1032 or tta:Theth_1215

24. Hypoxanthine Phosphoribosyltransferase, EC 2.4.2.8
   PRPP + HYXN → PPi + H+ + IMP  (cytosol)
   Genes: gvg:HMPREF0421_20441

25. ADENYLOSUCCINATE-SYNTHASE-RXN, EC 6.3.4.4
   GTP + L-Aspartate + IMP → Adenylosuccinate + Phosphate + GDP + 2 H+  (cytosol)
   Genes: gvg:HMPREF0421_20055

26. 6-N-(1,2-dicarboxyethyl)AMP AMP-lyase, EC 4.3.2.2
   Adenylosuccinate ⇌ AMP + Fumarate  (cytosol)
   Genes: gvh:HMPREF9231_0908

27. 6-N-(1,2-Dicarboxyethyl)Amp Amp-Lyase, EC 4.3.2.2
   SAICAR ⇌ Fumarate + AICAR  (cytosol)
   Genes: gvh:HMPREF9231_0908

28. 10-Formyltetrahydrofolate:5'-phosphoribosyl-5-amino-4-, EC 2.1.2.3
   10-Formyltetrahydrofolate + AICAR ⇌ FAICAR + Tetrahydrofolate  (cytosol)
   Genes: gvh:HMPREF9231_0718

29. Phosphoribosylglycinamide Formyltransferase, EC 2.1.2.2
   10-Formyltetrahydrofolate + GAR ⇌ H+ + Tetrahydrofolate + N-Formyl-GAR  (cytosol)
   Genes: gvh:HMPREF9231_0696

30. Phosphoribosylformylglycinamidine Synthase, EC 6.3.5.3
   H2O + ATP + L-Glutamine + N-Formyl-GAR → ADP + Phosphate + L-Glutamate + H+ + 5'-Phosphoribosylformylglycinamidine  (cytosol)
   Genes: gvh:HMPREF9231_0694

31. Phosphoribosylformylglycinamidine Cyclo-Ligase, EC 6.3.3.1
   5'-Phosphoribosylformylglycinamidine + ATP ⇌ AIR + ADP + Phosphate + H+  (cytosol)
   Genes: gvh:HMPREF9231_0692 or erm:EYR00_11420 or ruk:A4V00_16220 or clt:CM240_2724

32. 5-Amino-1-(5-Phospho-D-Ribosyl)Imidazole:Carbon-Dioxide Ligase (Adp-Forming), EC 6.3.4.18
   ATP + H2CO3 + AIR → 5-phosphoribosyl-5-carboxyaminoimidazole + ADP + Phosphate + 2 H+  (cytosol)
   Genes: gvg:HMPREF0421_20882

33. IMP 1,2-hydrolase (decyclizing), EC 2.1.2.3, 3.5.4.10
   FAICAR → H2O + IMP  (cytosol)
   Genes: gvh:HMPREF9231_0718

34. 5'-AMP nucleotidase, EC 3.1.3.5, 3.1.3.99
   H2O + IMP ⇌ Phosphate + Inosine  (cytosol)
   Genes: bih:BIP78_1623

35. IMP dehydrogenase, EC 1.1.1.205
   H2O + NAD + IMP ⇌ NADH + H+ + XMP  (cytosol)
   Genes: gvg:HMPREF0421_20943 or gvg:HMPREF0421_20803

36. Xanthosine 5'-Phosphate Phosphohydrolase, EC 3.1.3.5
   H2O + XMP → Phosphate + Xanthosine  (cytosol)
   Genes: bih:BIP78_1623

37. RXN0-363, EC 3.2.2.1, 3.2.2.8
   Xanthosine + H2O ⇌ XAN + D-Ribose  (cytosol)
   Genes: gvg:HMPREF0421_21146 or gvh:HMPREF9231_1032 or tta:Theth_1215

38. Xmp:Pyrophosphate Phosphoribosyltransferase, EC 2.4.2.22, 2.4.2.8
   PRPP + XAN → PPi + H+ + XMP  (cytosol)
   Genes: gvg:HMPREF0421_20441 or gvh:HMPREF9231_0433

39. Gmp Synthetase, EC 6.3.4.1, 6.3.5.2
   ATP + NH3 + XMP → PPi + AMP + 3 H+ + GMP  (cytosol)
   Genes: gvh:HMPREF9231_0973

40. GMP synthase, EC 6.3.5.2
   H2O + ATP + L-Glutamine + XMP → PPi + AMP + L-Glutamate + 3 H+ + GMP  (cytosol)
   Genes: gvh:HMPREF9231_0973

41. N-Ribosyladenine Ribohydrolase, EC 3.2.2.1, 3.2.2.7
   H2O + Adenosine ⇌ Adenine + beta-D-Ribofuranose  (cytosol)
   Genes: gvg:HMPREF0421_21146 or gvh:HMPREF9231_1032 or tta:Theth_1215

42. ADENPRIBOSYLTRAN-RXN, EC 2.4.2.7, 2.4.2.8
   PRPP + Adenine → PPi + AMP + H+  (cytosol)
   Genes: gvg:HMPREF0421_20441 or gvg:HMPREF0421_20854 or syf:Synpcc7942_2454

43. Amp Phosphoribohydrolase, EC 3.2.2.4
   H2O + AMP ⇌ alpha-D-Ribose 5-phosphate + Adenine  (cytosol)
   Genes: prag:EKN56_03970

44. Inosine 5'-triphosphate pyrophosphohydrolase, EC 3.6.1.-, 3.6.1.19, 3.6.1.8
   ITP + H2O → IMP + PPi + 2 H+  (cytosol)
   Genes: cst:CLOST_0588 or gvh:HMPREF9231_1158 or hadh:FRZ61_49710

45. 5-carboxyamino-1-(5-phospho-D-ribosyl)imidazole carboxymutase, EC 5.4.99.18
   5'-Phosphoribosyl-4-carboxy-5-aminoimidazole → 5-phosphoribosyl-5-carboxyaminoimidazole + H+  (cytosol)
   Genes: gvg:HMPREF0421_20883

46. P1,P4-Bis(5'-nucleosyl)-tetraphosphate nucleotidohydrolase, EC 3.6.1.17
   XppppX + H2O → H+ + XMP + XTP  (cytosol)
   Genes: pas:Pars_2202

47. XTP pyrophosphohydrolase, EC 3.6.1.-, 3.6.1.19, 3.6.1.66
   XTP + H2O → XMP + PPi + 2 H+  (cytosol)
   Genes: cst:CLOST_0588 or gvh:HMPREF9231_1158 or hadh:FRZ61_49710

48. Bis(5'-Nucleosyl)-Tetraphosphatase (Asymmetrical), EC 3.6.1.17
   GppppG + H2O → GTP + H+ + GMP  (cytosol)
   Genes: pas:Pars_2202

49. Adenylate Cyclase, Nucleus, EC 4.6.1.1
   ATP → cAMP + PPi + H+  (cytosol)
   Genes: ter:Tery_3412 or teh:GKE56_07695 or aba:Acid345_2395 or arp:NIES39_A07050

50. Guanylate Cyclase, Nucleus, EC 4.6.1.1, 4.6.1.2
   GTP → cGMP + PPi + H+  (cytosol)
   Genes: ter:Tery_3412 or teh:GKE56_07695 or aba:Acid345_2395 or arp:NIES39_A07050

51. Phosphoribosylaminoimidazole-Succinocarboxamide Synthetase, EC 6.3.2.6
   ATP + L-Aspartate + 5'-Phosphoribosyl-4-carboxy-5-aminoimidazole → SAICAR + ADP + Phosphate + 2 H+  (cytosol)
   Genes: gvh:HMPREF9231_0695

52. 5'-Nucleotidase, EC 3.1.3.5
   H2O + AMP → Phosphate + Adenosine  (cytosol)
   Genes: bih:BIP78_1623

53. 2'-Deoxyadenosine 5'-monophosphate phosphohydrolase, EC 3.1.3.5
   dAMP + H2O → Deoxyadenosine + Phosphate  (cytosol)
   Genes: bih:BIP78_1623

54. Gtp Diphosphokinase, EC 2.7.6.5
   ATP + GTP ⇌ AMP + 2 H+ + Guanosine 5'-triphosphate,3'-diphosphate  (cytosol)
   Genes: gvh:HMPREF9231_0928 or gvg:HMPREF0421_21112

55. Guanosine-5'-Triphosphate,3'-Diphosphate Pyrophosphatase, EC 3.6.1.11, 3.6.1.40
   Guanosine 5'-triphosphate,3'-diphosphate + H2O → Guanosine 3',5'-bis(diphosphate) + Phosphate + H+  (cytosol)
   Genes: gvg:HMPREF0421_20721

56. Guanosine-3',5'-bis(diphosphate) 3'-pyrophosphohydrolase, EC 3.1.7.2
   H2O + Guanosine 3',5'-bis(diphosphate) → PPi + GDP  (cytosol)
   Genes: gvh:HMPREF9231_0928

57. APS:ATP adenylyltransferase, EC 2.7.7.53
   ATP + APS → Sulfate + H+ + AppppA  (cytosol)
   Genes: cef:CE0265

58. P1,P4-Bis(5'-Adenosyl)-Tetraphosphate Adenylohydrolase, EC 3.6.1.17, 3.6.1.61
   AppppA + H2O ⇌ ATP + AMP + H+  (cytosol)
   Genes: pas:Pars_2202

59. ADP:ATP adenylyltransferase, EC 2.7.7.53
   ATP + ADP → Phosphate + H+ + AppppA  (cytosol)
   Genes: cef:CE0265

60. 3.6.4.9-RXN, EC 3.6.1.15, 3.6.1.3, 3.6.1.5
   H2O + ATP → ADP + Phosphate + H+  (cytosol)
   Genes: cmq:B840_02390 or cben:EG339_12470 or cki:Calkr_2296

61. 1-(5'-Phosphoribosyl)-5-Amino-4-Imidazolecarboxamide:Pyrophosphate Phosphoribosyltransferase, EC 2.4.2.7
   5-Amino-4-imidazolecarboxyamide + PRPP → AICAR + PPi + H+  (cytosol)
   Genes: gvg:HMPREF0421_20854 or syf:Synpcc7942_2454

62. Adenylokinase, EC 2.7.4.3
   ATP + AMP + H+ ⇌ 2 ADP  (cytosol)
   Genes: gvg:HMPREF0421_21262

63. Polyribonucleotide:Phosphate Guanylyltransferase, EC 2.7.7.8
   Phosphate → GDP  (cytosol)
   Genes: gvg:HMPREF0421_20335

64. Polyribonucleotide:Phosphate Adenylyltransferase, EC 2.7.7.8
   Phosphate → ADP  (cytosol)
   Genes: gvg:HMPREF0421_20335

65. Glutamine Ribosylpyrophosphate 5-Phosphate Amidotransferase, EC 2.4.2.14
   H2O + L-Glutamine + PRPP → 5-Phosphoribosylamine + PPi + L-Glutamate + H+  (cytosol)
   Genes: gvg:HMPREF0421_20875

66. Phosphoribosylglycinamide Synthetase, EC 6.3.4.13
   ATP + Glycine + 5-Phosphoribosylamine → ADP + Phosphate + H+ + GAR  (cytosol)
   Genes: gvg:HMPREF0421_20877

Genes: gvg:HMPREF0421_21258, gvg:HMPREF0421_21208, gvg:HMPREF0421_21209, gvh:HMPREF9231_0803, gvh:HMPREF9231_0696, hho:HydHO_0530, gvh:HMPREF9231_1282, rto:RTO_01860, gvg:HMPREF0421_21184, gvg:HMPREF0421_20562, gvg:HMPREF0421_20044, gvh:HMPREF9231_0002, sphd:HY78_02190, gvh:HMPREF9231_0826, sti:Sthe_0940, brm:Bmur_2247, gvg:HMPREF0421_20519, gvh:HMPREF9231_0692, erm:EYR00_11420, ruk:A4V00_16220, clt:CM240_2724, gvg:HMPREF0421_21333, mev:Metev_0772, gvh:HMPREF9231_0189, rpd:RPD_1153, abq:ABAZ39_06030, gak:X907_0578, rpe:RPE_1761, azt:TSH58p_03810, cst:CLOST_0588, gvh:HMPREF9231_1158, hadh:FRZ61_49710, gvg:HMPREF0421_20721, gvg:HMPREF0421_20760, gvg:HMPREF0421_20883, gvg:HMPREF0421_20055, pas:Pars_2202, gvg:HMPREF0421_20910, ter:Tery_3412, teh:GKE56_07695, aba:Acid345_2395, arp:NIES39_A07050, gvg:HMPREF0421_21146, gvh:HMPREF9231_1032, tta:Theth_1215, gvh:HMPREF9231_0695, bih:BIP78_1623, gvh:HMPREF9231_0928, gvg:HMPREF0421_21112, cef:CE0265, cmq:B840_02390, cben:EG339_12470, cki:Calkr_2296, gvg:HMPREF0421_20441, gvg:HMPREF0421_20854, syf:Synpcc7942_2454, gvh:HMPREF9231_0433, prag:EKN56_03970, gvg:HMPREF0421_20976, gvg:HMPREF0421_21262, gvg:HMPREF0421_20335, gvh:HMPREF9231_0718, gvg:HMPREF0421_20875, gvg:HMPREF0421_20943, gvg:HMPREF0421_20803, gvh:HMPREF9231_0973, gvg:HMPREF0421_20877, gvg:HMPREF0421_20882, gvh:HMPREF9231_0694, gvh:HMPREF9231_0908

Subsystem: Purine metabolism